A KEGG organism pathway
Organism: Gimesia fumaroli (Prokaryotes > Bacteria > Planctomycetota > Gimesia)
Genes are placed on KEGG's reference pathway by orthology. The organism may not use every step.

[Reaction sequence 1]
1. D-Fructose 6-phosphate <=> D-Mannose 6-phosphate. D-Mannose 6-phosphate <=> D-Fructose 6-phosphate (R00772, EC 5.3.1.8). Catalysed by mannose-6-phosphate isomerase: gmuF (Enr17x_22680).
2. D-Mannose 6-phosphate <=> D-Mannose 1-phosphate (R01818, EC 5.4.2.8). Catalysed by phosphomannomutase: algC_1 (Enr17x_30490), algC_2 (Enr17x_45220).
3. D-Mannose 1-phosphate => GDP-mannose. GTP + D-Mannose 1-phosphate <=> Diphosphate + GDP-mannose (R00885, EC 2.7.7.13). Catalysed by mannose-1-phosphate guanylyltransferase: manC (Enr17x_35750).
4. GDP-mannose => GDP-4-dehydro-6-deoxy-D-mannose. GDP-mannose <=> GDP-4-dehydro-6-deoxy-D-mannose + H2O (R00888, EC 4.2.1.47). Catalysed by GDPmannose 4,6-dehydratase: gmd (Enr17x_32080).
5. GDP-4-dehydro-6-deoxy-D-mannose => GDP-4-amino-4,6-dideoxy-alpha-D-mannose. GDP-4-amino-4,6-dideoxy-alpha-D-mannose + 2-Oxoglutarate <=> GDP-4-dehydro-6-deoxy-D-mannose + L-Glutamate (R10460, EC 2.6.1.102). Catalysed by perosamine synthetase: fdtB (Enr17x_03510), stsC (Enr17x_07670).

[Reaction sequence 2]
1. D-Glucose 1-phosphate => dTDP-glucose. dTTP + D-Glucose 1-phosphate <=> Diphosphate + dTDP-glucose (R02328, EC 2.7.7.24). Catalysed by glucose-1-phosphate thymidylyltransferase: rmlA2 (Enr17x_46930).
2. dTDP-glucose => dTDP-4-oxo-6-deoxy-D-glucose. dTDP-glucose <=> dTDP-4-oxo-6-deoxy-D-glucose + H2O (R06513, EC 4.2.1.46). Catalysed by dTDP-glucose 4,6-dehydratase: rfbB_2 (Enr17x_26050).
3. dTDP-4-oxo-6-deoxy-D-glucose <=> dTDP-4-dehydro-beta-L-rhamnose (R06514, EC 5.1.3.13). Catalysed by dTDP-4-dehydrorhamnose 3,5-epimerase: rmlC (Enr17x_37250).
4. dTDP-4-dehydro-beta-L-rhamnose => dTDP-L-rhamnose. dTDP-L-rhamnose + NADP+ <=> dTDP-4-dehydro-beta-L-rhamnose + NADPH + H+ (R02777, EC 1.1.1.133). Catalysed by dTDP-4-dehydrorhamnose reductase: Enr17x_50660, rmlD (Enr17x_51310).

[Reaction sequence 3]
1. UDP-N,N'-diacetylbacillosamine => 2,4-Diacetamido-2,4,6-trideoxy-D-mannopyranose. UDP-N,N'-diacetylbacillosamine + H2O <=> UDP + 2,4-Diacetamido-2,4,6-trideoxy-D-mannopyranose (R10187, EC 3.2.1.184). Catalysed by GDP/UDP-N,N'-diacetylbacillosamine 2-epimerase (hydrolysing): legG (Enr17x_19920).
2. 2,4-Diacetamido-2,4,6-trideoxy-D-mannopyranose => N,N'-Diacetyllegionaminate. 2,4-Diacetamido-2,4,6-trideoxy-D-mannopyranose + Phosphoenolpyruvate + H2O <=> N,N'-Diacetyllegionaminate + Orthophosphate (R10304, EC 2.5.1.101). Catalysed by N,N'-diacetyllegionaminate synthase: legI (Enr17x_19910).
3. N,N'-Diacetyllegionaminate => CMP-N,N'-diacetyllegionaminate. CTP + N,N'-Diacetyllegionaminate <=> CMP-N,N'-diacetyllegionaminate + Diphosphate (R10182, EC 2.7.7.82). Catalysed by CMP-N,N'-diacetyllegionaminic acid synthase: neuA (Enr17x_19880).

[Reaction sequence 4]
1. UDP-glucose => UDP-glucuronate. UDP-glucose + H2O + 2 NAD+ <=> UDP-glucuronate + 2 NADH + 2 H+ (R00286, EC 1.1.1.22). Catalysed by UDPglucose 6-dehydrogenase: tuaD (Enr17x_26040).
2. UDP-glucuronate <=> UDP-D-galacturonate (R01385, EC 5.1.3.6). Catalysed by UDP-glucuronate 4-epimerase: Enr17x_20000.

[Reaction sequence 5 (genes listed for only part of it)]
1. D-Fructose 6-phosphate => D-Glucosamine 6-phosphate. L-Glutamine + D-Fructose 6-phosphate <=> L-Glutamate + D-Glucosamine 6-phosphate (R00768, EC 2.6.1.16). Catalysed by glutamine---fructose-6-phosphate transaminase (isomerizing): glmS (Enr17x_46090).
2. D-Glucosamine 6-phosphate => alpha-D-Glucosamine 1-phosphate. Reaction R02060. No gene is listed for this step.
3. alpha-D-Glucosamine 1-phosphate => N-Acetyl-alpha-D-glucosamine 1-phosphate. Acetyl-CoA + alpha-D-Glucosamine 1-phosphate <=> CoA + N-Acetyl-alpha-D-glucosamine 1-phosphate (R05332, EC 2.3.1.157). Catalysed by bifunctional UDP-N-acetylglucosamine pyrophosphorylase / glucosamine-1-phosphate N-acetyltransferase: glmU (Enr17x_44050).
4. N-Acetyl-alpha-D-glucosamine 1-phosphate => UDP-N-acetyl-alpha-D-glucosamine. UTP + N-Acetyl-alpha-D-glucosamine 1-phosphate <=> Diphosphate + UDP-N-acetyl-alpha-D-glucosamine (R00416, EC 2.7.7.23). Catalysed by UDP-N-acetylglucosamine/UDP-N-acetylgalactosamine diphosphorylase: Enr17x_35740; bifunctional UDP-N-acetylglucosamine pyrophosphorylase / glucosamine-1-phosphate N-acetyltransferase: glmU.
5. UDP-N-acetyl-alpha-D-glucosamine => UDP-N-acetyl-3-(1-carboxyvinyl)-D-glucosamine. Phosphoenolpyruvate + UDP-N-acetyl-alpha-D-glucosamine <=> UDP-N-acetyl-3-(1-carboxyvinyl)-D-glucosamine + Orthophosphate (R00660, EC 2.5.1.7). Catalysed by UDP-N-acetylglucosamine 1-carboxyvinyltransferase: murA (Enr17x_35690).
6. UDP-N-acetyl-3-(1-carboxyvinyl)-D-glucosamine => UDP-N-acetylmuramate. UDP-N-acetylmuramate + NAD+ <=> UDP-N-acetyl-3-(1-carboxyvinyl)-D-glucosamine + NADH + H+ (R03191, EC 1.3.1.98). Catalysed by UDP-N-acetylmuramate dehydrogenase: murB (Enr17x_45790). Alternatively: UDP-N-acetylmuramate + NADP+ <=> UDP-N-acetyl-3-(1-carboxyvinyl)-D-glucosamine + NADPH + H+ (R03192, EC 1.3.1.98). Catalysed by UDP-N-acetylmuramate dehydrogenase: murB.

[Reaction sequence 6 (genes listed for only part of it)]
1. Sedoheptulose 7-phosphate <=> D-glycero-beta-D-manno-Heptose 7-phosphate (R05645, EC 5.3.1.28). Catalysed by D-sedoheptulose 7-phosphate isomerase: gmhA (Enr17x_11590).
2. D-glycero-beta-D-manno-Heptose 7-phosphate => D-glycero-beta-D-manno-Heptose 1,7-bisphosphate. ATP + D-glycero-beta-D-manno-Heptose 7-phosphate <=> ADP + D-glycero-beta-D-manno-Heptose 1,7-bisphosphate (R05646, EC 2.7.1.167). Catalysed by D-beta-D-heptose 7-phosphate kinase / D-beta-D-heptose 1-phosphate adenosyltransferase: hldE (Enr17x_08130).
3. D-glycero-beta-D-manno-Heptose 1,7-bisphosphate => D-glycero-beta-D-manno-Heptose 1-phosphate. D-glycero-beta-D-manno-Heptose 1,7-bisphosphate + H2O <=> D-glycero-beta-D-manno-Heptose 1-phosphate + Orthophosphate (R05647, EC 3.1.3.82). Catalysed by D-glycero-D-manno-heptose 1,7-bisphosphate phosphatase: gmhB (Enr17x_11580).
4. D-glycero-beta-D-manno-Heptose 1-phosphate => ADP-D-glycero-beta-D-manno-heptose. ATP + D-glycero-beta-D-manno-Heptose 1-phosphate <=> Diphosphate + ADP-D-glycero-beta-D-manno-heptose (R05644, EC 2.7.7.70). Catalysed by D-beta-D-heptose 7-phosphate kinase / D-beta-D-heptose 1-phosphate adenosyltransferase: hldE.
5. ADP-D-glycero-beta-D-manno-heptose => ADP-L-glycero-beta-D-manno-heptose. Reaction R05176. No gene is listed for this step.

[Reaction sequence 7 (genes listed for only part of it)]
1. D-Ribulose 5-phosphate => D-Arabinose 5-phosphate. D-Arabinose 5-phosphate <=> D-Ribulose 5-phosphate (R01530, EC 5.3.1.13). Catalysed by arabinose-5-phosphate isomerase: kdsD (Enr17x_01640).
2. D-Arabinose 5-phosphate => 3-Deoxy-D-manno-octulosonate 8-phosphate. 3-Deoxy-D-manno-octulosonate 8-phosphate + Orthophosphate <=> Phosphoenolpyruvate + D-Arabinose 5-phosphate + H2O (R03254, EC 2.5.1.55). Catalysed by 2-dehydro-3-deoxyphosphooctonate aldolase (KDO 8-P synthase): kdsA (Enr17x_49510).
3. 3-Deoxy-D-manno-octulosonate 8-phosphate => 3-Deoxy-D-manno-octulosonate. Reaction R03350. No gene is listed for this step.
4. 3-Deoxy-D-manno-octulosonate => CMP-3-deoxy-D-manno-octulosonate. CTP + 3-Deoxy-D-manno-octulosonate <=> Diphosphate + CMP-3-deoxy-D-manno-octulosonate (R03351, EC 2.7.7.38). Catalysed by 3-deoxy-manno-octulosonate cytidylyltransferase (CMP-KDO synthetase): kpsU (Enr17x_34930).

[Reaction sequence 8 (genes listed for only part of it)]
1. alpha-D-Glucose => alpha-D-Glucose 6-phosphate. ATP + alpha-D-Glucose <=> ADP + alpha-D-Glucose 6-phosphate (R01786, EC 2.7.1.2). Catalysed by glucokinase: glcK_1 (Enr17x_48860), glcK_2 (Enr17x_56580).
2. alpha-D-Glucose 6-phosphate => D-Glucose 1-phosphate. D-Glucose 1-phosphate <=> alpha-D-Glucose 6-phosphate (R00959, EC 5.4.2.2). Catalysed by phosphoglucomutase: pgcA (Enr17x_09570).
3. D-Glucose 1-phosphate => UDP-glucose. Reaction R00289. No gene is listed for this step.

[Reaction sequence 9 (genes listed for only part of it)]
1. Sedoheptulose 7-phosphate <=> D-glycero-alpha-D-manno-Heptose 7-phosphate (R09769, EC 5.3.1.28). Catalysed by D-sedoheptulose 7-phosphate isomerase: gmhA.
2. D-glycero-alpha-D-manno-Heptose 7-phosphate => D-glycero-alpha-D-manno-Heptose 1,7-bisphosphate. Reaction R09770. No gene is listed for this step.
3. D-glycero-alpha-D-manno-Heptose 1,7-bisphosphate => D-glycero-alpha-D-manno-Heptose 1-phosphate. D-glycero-alpha-D-manno-Heptose 1,7-bisphosphate + H2O <=> D-glycero-alpha-D-manno-Heptose 1-phosphate + Orthophosphate (R09771, EC 3.1.3.83). Catalysed by D-glycero-D-manno-heptose 1,7-bisphosphate phosphatase: gmhB.
4. D-glycero-alpha-D-manno-Heptose 1-phosphate => GDP-D-glycero-alpha-D-manno-heptose. Reaction R09772. No gene is listed for this step.

[Further reactions]
UDP-N-acetyl-alpha-D-glucosamine => UDP-N-acetyl-2-amino-2-deoxy-D-glucuronate. UDP-N-acetyl-alpha-D-glucosamine + 2 NAD+ + H2O <=> UDP-N-acetyl-2-amino-2-deoxy-D-glucuronate + 2 NADH + 2 H+ (R00421, EC 1.1.1.136). Catalysed by UDP-N-acetyl-D-glucosamine dehydrogenase: wbpA (Enr17x_07970).
UDP-N-acetyl-2-amino-2-deoxy-D-glucuronate => UDP-2-acetamido-2-deoxy-alpha-D-ribo-hex-3-uluronate. UDP-N-acetyl-2-amino-2-deoxy-D-glucuronate + NAD+ <=> UDP-2-acetamido-2-deoxy-alpha-D-ribo-hex-3-uluronate + NADH + H+ (R10140, EC 1.1.1.335). Catalysed by UDP-N-acetyl-2-amino-2-deoxyglucuronate dehydrogenase: afr_1 (Enr17x_06990).
N-Acetyl-alpha-D-galactosamine 1-phosphate => UDP-N-acetyl-D-galactosamine. UTP + N-Acetyl-alpha-D-galactosamine 1-phosphate <=> Diphosphate + UDP-N-acetyl-D-galactosamine (R10183, EC 2.7.7.83). Catalysed by UDP-N-acetylglucosamine/UDP-N-acetylgalactosamine diphosphorylase: Enr17x_35740.
dTDP-4-oxo-6-deoxy-D-glucose => dTDP-4-amino-4,6-dideoxy-D-galactose. dTDP-4-amino-4,6-dideoxy-D-galactose + 2-Oxoglutarate <=> dTDP-4-oxo-6-deoxy-D-glucose + L-Glutamate (R04438, EC 2.6.1.59). Catalysed by dTDP-4-amino-4,6-dideoxygalactose transaminase: rffA (Enr17x_32580).
UDP-glucuronate => UDP-D-xylose. UDP-glucuronate <=> UDP-D-xylose + CO2 (R01384, EC 4.1.1.35). Catalysed by UDP-glucuronate decarboxylase: Enr17x_19990.
alpha-D-Galactose 1-phosphate => UDP-alpha-D-galactose. UDP-glucose + alpha-D-Galactose 1-phosphate <=> D-Glucose 1-phosphate + UDP-alpha-D-galactose (R00955, EC 2.7.7.12). Catalysed by UDPglucose--hexose-1-phosphate uridylyltransferase: galT (Enr17x_44420).
UDP-glucose <=> UDP-alpha-D-galactose (R00291, EC 5.1.3.2). Catalysed by UDP-glucose 4-epimerase: galE (Enr17x_30110), Enr17x_44470, strE (Enr17x_48420).
D-Glucose 1-phosphate => ADP-glucose. ATP + D-Glucose 1-phosphate <=> Diphosphate + ADP-glucose (R00948, EC 2.7.7.27). Catalysed by glucose-1-phosphate adenylyltransferase: glgC_1 (Enr17x_44530), glgC_2 (Enr17x_48270).
alpha-D-Glucose 6-phosphate <=> D-Fructose 6-phosphate (R13199, EC 5.3.1.9). Catalysed by glucose-6-phosphate isomerase: pgi (Enr17x_03210).
D-Fructose => D-Fructose 6-phosphate. ATP + D-Fructose <=> ADP + D-Fructose 6-phosphate (R00760, EC 2.7.1.4). Catalysed by fructokinase: kdgK_1 (Enr17x_05650).

The pathway described above: Biosynthesis of nucleotide sugars - Gimesia fumaroli
KEGG pathway gfm01250
Class: Pathway map

[Modules complete in this genome]
dTDP-L-Rha biosynthesis, Glc-1P => dTDP-L-Rha (M00793)
UDP-GlcA/GalA biosynthesis, UDP-Glc => UDP-GlcA => UDP-GalA (M00999)
GDP-D-Rha4N biosynthesis, Fru-6P => GDP-D-Rha4N (M01006)
CMP-Leg5Ac7Ac biosynthesis, UDP-BacNAc4NAc => CMP-Leg5Ac7Ac (M01011)
GDP-Man biosynthesis, Fru-6P => GDP-Man (M01000)
